One subsystem of BL (cumbof/muODE), a genome-scale metabolic model of an organism or community that the file does not name: 17 reactions and 2 genes.

1. ATP:2'-deoxy-5-hydroxymethylcytidine-5'-diphosphate phosphotransferase, EC 2.7.4.6
   ATP + 2'-Deoxy-5-hydroxymethylcytidine-5'-diphosphate ⇌ ADP + 2'-Deoxy-5-hydroxymethylcytidine-5'-triphosphate  (cytosol)

2. ATP:UDP phosphotransferase, EC 2.7.4.6
   ATP + UDP ⇌ ADP + UTP  (cytosol)

3. ATP:GDP phosphotransferase, EC 2.7.4.6
   ATP + GDP ⇌ ADP + GTP  (cytosol)

4. ATP:nucleoside-diphosphate phosphotransferase, EC 2.7.4.6
   ATP + NDP ⇌ ADP + NTP  (cytosol)

5. ATP:CDP phosphotransferase, EC 2.7.4.6
   ATP + CDP ⇌ ADP + CTP  (cytosol)

6. ATP:IDP phosphotransferase, EC 2.7.4.6
   ATP + IDP ⇌ ADP + ITP  (cytosol)

7. ATP:dTDP phosphotransferase, EC 2.7.4.6
   ATP + dTDP ⇌ ADP + TTP  (cytosol)

8. ATP:dIDP phosphotransferase, EC 2.7.4.6
   ATP + dIDP ⇌ ADP + dITP  (cytosol)

9. ATP:dADP phosphotransferase, EC 2.7.4.6
   ATP + dADP ⇌ ADP + dATP  (cytosol)

10. ATP:dGDP phosphotransferase, EC 2.7.4.6
   ATP + dGDP ⇌ ADP + dGTP  (cytosol)

11. ATP:dCDP phosphotransferase, EC 2.7.4.6
   ATP + dCDP ⇌ ADP + dCTP  (cytosol)

12. ATP:dUDP phosphotransferase, EC 2.7.4.6
   ATP + dUDP ⇌ ADP + dUTP  (cytosol)

13. 2'-Deoxyadenosine 5'-diphosphate:oxidized-thioredoxin 2'-oxidoreductase, EC 1.17.4.1
   ADP + trdrd → H2O + dADP + trdox  (cytosol)
   Genes: CP001095_1_2542 and CP001095_1_2544

14. 2'-Deoxyribonucleoside diphosphate:oxidized-thioredoxin 2'-oxidoreductase, EC 1.17.4.1
   H2O + trdox + 2'-Deoxyribonucleoside diphosphate ⇌ trdrd + Ribonucleoside diphosphate  (cytosol)
   Genes: CP001095_1_2542 and CP001095_1_2544

15. 2'-Deoxyguanosine 5'-diphosphate:oxidized-thioredoxin 2'-oxidoreductase, EC 1.17.4.1
   GDP + trdrd → H2O + dGDP + trdox  (cytosol)
   Genes: CP001095_1_2542 and CP001095_1_2544

16. 2'-Deoxyuridine 5'-diphosphate:oxidized-thioredoxin 2'-oxidoreductase, EC 1.17.4.1
   UDP + trdrd → H2O + dUDP + trdox  (cytosol)
   Genes: CP001095_1_2542 and CP001095_1_2544

17. 2'-Deoxycytidine diphosphate:oxidized-thioredoxin 2'-oxidoreductase, EC 1.17.4.1
   CDP + trdrd → H2O + dCDP + trdox  (cytosol)
   Genes: CP001095_1_2542 and CP001095_1_2544

Genes: CP001095_1_2542, CP001095_1_2544

Subsystem: adenosine deoxyribonucleotides de novo biosynthesis